Organism: Mus musculus
Category: Metabolite Pathway / Metabolic

## Description
A triglyceride (TG, triacylglycerol, TAG, or triacylglyceride) is an ester derived from glycerol and three fatty acids. Triglycerides are the main constituents of body fat in humans and other animals, as well as vegetable fat. They are also present in the blood to enable the bidirectional transference of adipose fat and blood glucose from the liver, and are a major component of human skin oils (Wikipedia). De novo biosynthesis of triglycerides is also known as the phosphatidic acid pathway, and it is mainly associated with the liver and adipose tissue. All membrane-localized enzymes are coloured dark green in the image. First, dihydroxyacetone phosphate (or glycerone phosphate) from glycolysis is used by the cytosolic enzyme glycerol-3-phosphate dehydrogenase [NAD(+)] to synthesize sn-glycerol 3-phosphate. Second, the mitochondrial outer membrane enzyme glycerol-3-phosphate acyltransferase esterifies an acyl-group to the sn-1 position of sn-glycerol 3-phosphate to form 1-acyl-sn-glycerol 3-phosphate (lysophosphatidic acid or LPA). The next three steps are localized to the endoplasmic reticulum membrane. The enzyme 1-acyl-sn-glycerol-3-phosphate acyltransferase converts LPA into phosphatidic acid (1,2-diacyl-sn-glycerol 3-phosphate) by esterifying an acyl-group to the sn-2 position of the glycerol backbone. Next, magnesium-dependent phosphatidate phosphatase catalyzes the conversion of phosphatidic acid into diacylglycerol. Last, the enzyme diacylglycerol O-acyltransferase synthesizes triacylglycerol from diacylglycerol and a fatty acyl-CoA.

## Reactions and transport
1. NADH + Dihydroxyacetone phosphate + Hydrogen Ion => NAD + Glycerol 3-phosphate; catalyst: Glycerol-3-phosphate dehydrogenase [NAD(+)], cytoplasmic (Gpd1)
2. Linoleoyl-CoA + Glycerol 3-phosphate => Coenzyme A + LPA(18:2(9Z,12Z)/0:0); catalyst: Glycerol-3-phosphate acyltransferase 1, mitochondrial (Gpam)
3. Transport: LPA(18:2(9Z,12Z)/0:0) [Mitochondrial Outer Membrane] => LPA(18:2(9Z,12Z)/0:0) [Endoplasmic Reticulum Membrane]
4. LPA(18:2(9Z,12Z)/0:0) + Eicosadienoyl-CoA => Coenzyme A + PA(18:2(9Z,12Z)/20:2(11Z,14Z)); catalyst: 1-acyl-sn-glycerol-3-phosphate acyltransferase beta (Agpat2)
5. Water + PA(18:2(9Z,12Z)/20:2(11Z,14Z)) => Phosphate + DG(18:2(9Z,12Z)/20:2(11Z,14Z)/0:0); catalyst: Phosphatidate phosphatase LPIN1 (Lpin1)
6. Nervonoyl-CoA + DG(18:2(9Z,12Z)/20:2(11Z,14Z)/0:0) => Coenzyme A + TG(18:2(9Z,12Z)/20:2(11Z,14Z)/24:1(15Z)); catalyst: Diacylglycerol O-acyltransferase 1 (Dgat1)

## Linked pathways
Glycolysis via Dihydroxyacetone phosphate

## Proteins
Diacylglycerol O-acyltransferase 1 (Dgat1, Q9Z2A7); Glycerol-3-phosphate acyltransferase 1, mitochondrial (Gpam, Q61586); Phosphatidate phosphatase LPIN1 (Lpin1, Q91ZP3); 1-acyl-sn-glycerol-3-phosphate acyltransferase beta (Agpat2, Q8K3K7); Glycerol-3-phosphate dehydrogenase [NAD(+)], cytoplasmic (Gpd1, P13707)

## Metabolites
Coenzyme A; DG(18:2(9Z,12Z)/20:2(11Z,14Z)/0:0); Dihydroxyacetone phosphate; Eicosadienoyl-CoA; Glycerol 3-phosphate; Hydrogen Ion; LPA(18:2(9Z,12Z)/0:0); Linoleoyl-CoA; NAD; NADH; Nervonoyl-CoA; PA(18:2(9Z,12Z)/20:2(11Z,14Z)); Phosphate; TG(18:2(9Z,12Z)/20:2(11Z,14Z)/24:1(15Z)); Water

## References
PMID 8944226, PMID 3027100, PMID 3755721, PMID 3015943, PMID 11792863, PMID 11138012, PMID 16141072

Pathway: De Novo Triacylglycerol Biosynthesis TG(18:2(9Z,12Z)/20:2(11Z,14Z)/24:1(15Z)) (SMP0066751, PW067761)